Naphthalene degradation in Neisseria meningitidis (strain alpha14)
Subsystem of Path2Models BMID000000140349, a genome-scale metabolic model of Neisseria meningitidis (strain alpha14). It holds 2 reactions and 2 genes.
The model assigns no subsystems; reactions are grouped by the KEGG pathway of their KEGG reaction, so a group may be only a fragment of its pathway. Arrows are two-way because the pipeline did not curate directions.

1. 1-hydroxymethylnaphthalene:NAD+ oxidoreductase (MNXR16994_i), EC 1.1.1.1
   H(+) + NADH(2-) + 1-naphthaldehyde <-> (1-naphthyl)methanol + NAD(+)  (intracellular)
   Genes: NMO_0428 or NMO_1145

2. (2-naphthyl)methanol:NAD+ oxidoreductase (MNXR12173_i), EC 1.1.1.1, 1.1.1.90
   H(+) + NADH(2-) + 2-naphthaldehyde <-> (2-naphthyl)methanol + NAD(+)  (intracellular)
   Genes: NMO_0428 or NMO_1145

Genes: NMO_0428, NMO_1145